AGORA2 Salmonella enterica subsp enterica serovar Agona str 52 F 08: Vitamin B12 metabolism
Organism: Salmonella enterica subsp enterica serovar Agona str 52 F 08
36 reactions and 30 genes.

reaction | equation | compartment | EC | gene rule | PMID
CBIAT: Cobinamide adenyltransferase | ATP + Cobinamide + proton <=> Adenosyl cobinamide + triphosphate(5-) | cytosol | 2.5.1.17 | SA52_RS18620 | -
ADOCBIK: Adenosyl cobinamide kinase | Adenosyl cobinamide + ATP => Adenosyl cobinamide phosphate + ADP + proton | cytosol | 2.7.1.156 | SA52_RS21490 or (WP_000951827.1 or SA52_RS18155) | -
ACBIPGT: Adenosyl cobinamide phosphate guanyltransferase | Adenosyl cobinamide phosphate + GTP + proton => Adenosine-GDP-cobinamide + Diphosphate | cytosol | 2.7.1.156 | 1265655.3.3285_35.peg | -
ADOCBLS: Adenosylcobalamin 5-phosphate synthase | Adenosine-GDP-cobinamide + N1-(alpha-D-ribosyl)-5,6-dimethylbenzimidazole => Adenosylcobalamin + GMP + proton | cytosol | 3.1.3.73 | 1265655.3.3284_37.peg | -
ADOCBIK2: Adenosyl cobinamide kinase (GTP) | Adenosyl cobinamide + GTP => Adenosyl cobinamide phosphate + GDP + proton | cytosol | 2.7.1.156 | SA52_RS21490 or (WP_000951827.1 or SA52_RS18155) | -
CBL2D: NADH cobIIalamin oxidoreductase | 2 Cob(I)alamin + proton + Nicotinamide adenine dinucleotide <=> 2 Cob(II)alamin + Nicotinamide adenine dinucleotide - reduced | cytosol | 1.16.1.4 | SA52_RS21665 | -
CPC3MT: precorrin-3B C17-methyltransferase | S-Adenosyl-L-methionine + cobalt-precorrin 3 => S-Adenosyl-L-homocysteine + cobalt-precorrin 4 | cytosol | 2.1.1.131 | 1265655.3.3294_9.peg or 1265655.3.3295_9.peg | -
P1CM: S adenosyl L methionine precorrin 1 C methyltransferase | S-Adenosyl-L-methionine + Precorrin 1 <=> S-Adenosyl-L-homocysteine + dihydrosirohydrochlorin | cytosol | - | SA52_RS21410 | -
UPP3MT3: S adenosyl L methionine uroporphyrinogen III C methyltransferase | S-Adenosyl-L-methionine + Uroporphyrinogen III <=> S-Adenosyl-L-homocysteine + proton + Precorrin 1 | cytosol | - | SA52_RS21410 | -
PC20M: precorrin-2 C20-methyltransferase | S-Adenosyl-L-methionine + dihydrosirohydrochlorin => S-Adenosyl-L-homocysteine + proton + Precorrin 3 A | cytosol | 2.1.1.130 | 1265655.3.3291.peg | -
SHCHD2: sirohydrochlorin dehydrogenase (NAD) | dihydrosirohydrochlorin + Nicotinamide adenine dinucleotide => proton + Nicotinamide adenine dinucleotide - reduced + sirohydrochlorin | cytosol | 1.3.1.76, 2.1.1.107 | 1265655.3.3258_1.peg or 1265655.3.3258_1.peg | -
SHCHCC2: sirohydrochlorin cobaltochelatase, irreversible | Co2+ + sirohydrochlorin => cobalt-precorrin 2 + proton | cytosol | 4.99.1.3 | 1265655.3.3292_3.peg | -
SHCHF: sirohydrochlorin ferrochelatase | Fe2+ + sirohydrochlorin => 3 proton + Siroheme | cytosol | 2.1.1.107, 1.3.1.76, 4.99.1.4 | SA52_RS21525 or SA52_RS21410 | -
CPC4MT: precorrin-4 C11-methyltransferase | S-Adenosyl-L-methionine + cobalt-precorrin 4 => S-Adenosyl-L-homocysteine + cobalt-precorrin 5 + proton | cytosol | 2.1.1.133 | - | -
CPC5MT: precorrin-5 C1-methyltransferase | S-Adenosyl-L-methionine + cobalt-precorrin 5 + Water => Acetaldehyde + S-Adenosyl-L-homocysteine + cobalt-precorrin 6 + proton | cytosol | 2.1.1.- | - | -
CPC6R: precorrin-6A reductase | cobalt-precorrin 6 + proton + Nicotinamide adenine dinucleotide phosphate - reduced => cobalt-dihydro-precorrin 6 + Nicotinamide adenine dinucleotide phosphate | cytosol | 1.3.1.54 | 1265655.3.3293_15.peg | -
CPC6MT: precorrin-6Y C5,15-methyltransferase (decarboxylating) | 2 S-Adenosyl-L-methionine + cobalt-dihydro-precorrin 6 => 2 S-Adenosyl-L-homocysteine + Carbon dioxide + cobalt-precorrin 8 + proton | cytosol | 2.1.1.132 | 1265655.3.3298.peg | -
CPC8MM: precorrin-8X methylmutase | cobalt-precorrin 8 <=> Cobyrinate | cytosol | 5.4.1.2 | 1265655.3.3300_24.peg | -
CYRDAS: Cob(II)yrinate a,c-diamide synthase (glutamine-hydrolysing) | 2 ATP + Cobyrinate + 2 L-glutamine + Water => 2 ADP + Cob(II)yrinate a,c diamide + 2 L-glutamate + proton + Diphosphate | cytosol | 6.3.1.- | 1265655.3.3302_27.peg | -
CYRDAR: cob(II)yrinic acid a,c-diamide reductase | 2 Cob(II)yrinate a,c diamide + Nicotinamide adenine dinucleotide - reduced => 2 Cob(I)yrinate a,c diamide + proton + Nicotinamide adenine dinucleotide | cytosol | 1.16.8.1 | - | -
CYRDAAT: cob(I)yrinic acid a,c-diamide adenosyltransferase | ATP + Cob(I)yrinate a,c diamide + proton => Adenosyl cobyrinate diamide + triphosphate(5-) | cytosol | 2.5.1.17 | 1265655.3.2634_31.peg or 1265655.3.3317_31.peg | -
ADCYRS: adenosylcobyric acid synthase (glutamine-hydrolysing) | Adenosyl cobyrinate diamide + 4 ATP + 4 L-glutamine + 4 Water => adenosyl-cobyric acid + 4 ADP + 4 L-glutamate + 4 proton + 4 hydrogenphosphate | cytosol | 6.3.5.10 | 1265655.3.3286.peg | -
ADCPS1: adenosylcobinamide-phosphate synthase | adenosyl-cobyric acid + 1-Aminopropan-2-ol + ATP => Adenosyl cobinamide + ADP + proton + hydrogenphosphate | cytosol | 6.3.1.10 | 1265655.3.3129.peg | -
ADCPS2: adenosylcobinamide-phosphate synthase | adenosyl-cobyric acid + D-1-Aminopropan-2-ol O-phosphate + ATP => Adenosyl cobinamide phosphate + ADP + proton + hydrogenphosphate | cytosol | 6.3.1.10 | 1265655.3.3301.peg | -
CPC5MT2: Precorrin-5 C1-methyltransferase, step 2 | S-Adenosyl-L-methionine + Cobalt-precorrin-5b => S-Adenosyl-L-homocysteine + cobalt-precorrin 6 | cytosol | - | 1265655.3.3299_13.peg | -
CPPPGO2: Oxygen Independent coproporphyrinogen-III oxidase | 2 S-Adenosyl-L-methionine + Coproporphyrinogen III => 2 Carbon dioxide + 2 5-Deoxyadenosine + 2 L-methionine + Protoporphyrinogen IX | cytosol | 1.3.99.22 | SA52_RS22635 | -
PPPGO3: protoporphyrinogen oxidase (anaerobic) | 3 Fumarate + Protoporphyrinogen IX => Protoporphyrin + 3 Succinate | cytosol | 1.3.3.4 | SA52_RS23840 | -
LTHRK: L threonine kinase | ATP + L-threonine => ADP + proton + L-Threonine O-3-phosphate | cytosol | 2.7.1.177 | - | -
THRPD: threonine-phosphate decarboxylase | proton + L-Threonine O-3-phosphate => D-1-Aminopropan-2-ol O-phosphate + Carbon dioxide | cytosol | 4.1.1.81 | 1265655.3.619.peg | -
PC17M: precorrin-3B C17-methyltransferase | S-Adenosyl-L-methionine + Precorrin 3B => S-Adenosyl-L-homocysteine + 3 proton + Precorrin 4 | cytosol | 2.1.1.131 | 1265655.3.3294_9.peg or 1265655.3.3295_9.peg | -
PC11M: precorrin-4 C11-methyltransferase | S-Adenosyl-L-methionine + Precorrin 4 => S-Adenosyl-L-homocysteine + proton + Precorrin 5 | cytosol | 2.1.1.133 | 1265655.3.3296.peg | -
PC6AR: precorrin-6A reductase | proton + Nicotinamide adenine dinucleotide phosphate - reduced + Precorrin 6A => Nicotinamide adenine dinucleotide phosphate + Precorrin 6B | cytosol | 1.3.1.54 | 1265655.3.3293_15.peg | -
PC6YM: precorrin-6Y C5,15-methyltransferase (decarboxylating) | 2 S-Adenosyl-L-methionine + Precorrin 6B => 2 S-Adenosyl-L-homocysteine + Carbon dioxide + 2 proton + Precorrin 8 | cytosol | 2.1.1.132 | 1265655.3.3297_17.peg | -
PC8XM: precorrin-8X methylmutase | proton + Precorrin 8 => Hydrogenobyrinate | cytosol | 5.4.1.2 | 1265655.3.3300_24.peg | -
R05224: Hydrogenobyrinate  <=> Hydrogenobyrinate a,c diamide | 2 ATP + 2 L-glutamine + Water + Hydrogenobyrinate => 2 ADP + 2 L-glutamate + proton + Hydrogenobyrinate a,c diamide + Diphosphate | cytosol | 6.3.5.9, 6.3.5.11 | 1265655.3.3302_27.peg | -
RZ5PP: alpha-ribazole 5-phosphate phosphatase | N1-(5-Phospho-alpha-D-ribosyl)-5,6-dimethylbenzimidazole + Water => hydrogenphosphate + N1-(alpha-D-ribosyl)-5,6-dimethylbenzimidazole | cytosol | 3.1.3.- | SA52_RS09565 | -